Squalene and cholesterol synthesis in Escherichia coli KTE200
Subsystem of AGORA2 Escherichia coli KTE200, a genome-scale metabolic model of Escherichia coli KTE200, version 2.01. It holds 4 reactions and 7 genes.

1. Diphosphomevalonate Decarboxylase, Cytosol
   (R)-5-Diphosphomevalonate + ATP -> ADP + Carbon dioxide + Isopentenyl diphosphate + hydrogenphosphate  (cytosol)
   Genes: WP_000137657.1

2. Isopentenyl-Diphosphate D-Isomerase, EC 5.3.3.2
   Isopentenyl diphosphate <-> Dimethylallyl diphosphate  (cytosol)
   Genes: A15A_RS07505 or WP_001192806.1

3. (2E,6E)-farnesyl-diphosphate diphosphate-lyase(alpha-farnesene-forming)
   Farnesyl diphosphate <-> alpha-Farnesene + Diphosphate  (cytosol)
   Genes: A15A_RS10470 or WP_001297933.1

4. Mevalonate Kinase (ATP) Cytosol
   ATP + (R)-mevalonate -> (R)-5-phosphonatomevalonate(3-) + ADP + proton  (cytosol)
   Genes: WP_001219315.1 or A15A_RS10370